One subsystem of AGORA 1.03 Dialister succinatiphilus YIT 11850, a genome-scale metabolic model of Dialister succinatiphilus YIT 11850: 8 reactions and 13 genes.

1. Alanine Racemase, EC 5.1.1.1
   L-alanine <-> D-alanine  (cytosol)
   Genes: 742743.3.peg.1645

2. D-alanine--D-alanine ligase (EC 6.3.2.4)
   2 D-alanine + ATP -> ADP + D-Alanyl-D-alanine + proton + hydrogenphosphate  (cytosol)
   Genes: unknown gene

3. N-Acetyl-L-Aspartate Amidohydrolase, EC 3.5.1.14, 3.5.1.15
   N-acetyl-L-aspartate(2-) + Water -> acetate + L-aspartate(1-)  (cytosol)
   Genes: g.27482.CDS.340

4. argininosuccinate synthase, reversible
   L-aspartate(1-) + ATP + L-citrulline <-> AMP + N(omega)-(L-Arginino)succinate + proton + Diphosphate  (cytosol)
   Genes: 742743.3.peg.1854

5. Argininosuccinate Lyase, EC 4.3.2.1
   N(omega)-(L-Arginino)succinate <-> L-argininium(1+) + Fumarate  (cytosol)
   Genes: 742743.3.peg.1443 or 742743.3.peg.1855

6. L-aspartase, EC 4.3.1.1
   L-aspartate(1-) -> Fumarate + Ammonium  (cytosol)
   Genes: 742743.3.peg.651

7. Aspartate Transaminase, EC 2.6.1.1
   2-Oxoglutarate + L-aspartate(1-) <-> L-glutamate(1-) + Oxaloacetate  (cytosol)
   Genes: 742743.3.peg.1397 or 742743.3.peg.1492 or 742743.3.peg.1531 or 742743.3.peg.175 or 742743.3.peg.1782 or 742743.3.peg.717

8. L-Asparagine Amidohydrolase / Cyanoamino Acid Metabolism / Nitrogen Metabolism Ec:3.5.1.1 Ec:3.5.1.38
   L-asparagine + Water -> L-aspartate(1-) + Ammonium  (cytosol)
   Genes: 742743.3.peg.1829

Subsystem: Alanine and aspartate metabolism